Organism: Bacteroides sp. 3_1_19
Category: Metabolite Pathway / Metabolic
Propagated by homology from SMP0000925

Summary:
The biosynthesis of folic acid begins as a product of purine nucleotides de novo biosynthesis pathway. Purine nucleotides are involved in a reaction with water through a GTP cyclohydrolase 1 protein complex, resulting in a hydrogen ion, formic acid and 7,8-dihydroneopterin 3-triphosphate. The latter compound is dephosphorylated through a dihydroneopterin triphosphate pyrophosphohydrolase resulting in the release of a pyrophosphate, hydrogen ion and 7,8-dihydroneopterin 3-phosphate. The latter product reacts with water spontaneously resulting in the release of a phosphate and a 7,8 -dihydroneopterin. 7,8 -dihydroneopterin reacts with a dihydroneopterin aldolase, releasing a glycoaldehyde and 6-hydroxymethyl-7,9-dihydropterin. Continuing, 6-hydroxymethyl-7,9-dihydropterin is phosphorylated with a ATP-driven 6-hydroxymethyl-7,8-dihydropterin pyrophosphokinase resulting in a (2-amino-4-hydroxy-7,8-dihydropteridin-6-yl)methyl diphosphate. Chorismate is metabolized by reacting with L-glutamine through a 4-amino-4-deoxychorismate synthase resulting in L-glutamic acid and 4-amino-4-deoxychorismate. The latter product is then catalyzed via an aminodeoxychorismate lyase resulting in pyruvic acid, hydrogen ion and p-aminobenzoic acid. (2-amino-4-hydroxy-7,8-dihydropteridin-6-yl)methyl diphosphate and p-aminobenzoic acid react with the help of a dihydropteroate synthase resulting in pyrophosphate and 7,8-dihydropteroic acid. This compound then reacts with L-glutamic acid through an ATP driven bifunctional folylpolyglutamate synthease / dihydrofolate synthease resulting in a 7,8-dihydrofolate monoglutamate. 7,8-dihydrofolate monoglutamate is then reduced via a NADPH mediated dihydrofolate reductase resulting in a tetrahydrofate which will continue and become a metabolite of the folate pathway

Pathway: Folate Biosynthesis (SMP0431645)